Galactose metabolism in Bacillus subtilis subsp. natto (strain BEST195)
Subsystem of Path2Models BMID000000142630, a genome-scale metabolic model of Bacillus subtilis subsp. natto (strain BEST195). It holds 24 reactions and 16 genes.
The model assigns no subsystems; reactions are grouped by the KEGG pathway of their KEGG reaction, so a group may be only a fragment of its pathway. Arrows are two-way because the pipeline did not curate directions.

1. alpha-D-Glucose 1-phosphate 1,6-phosphomutase (MNXR34277_i), EC 5.4.2.10, 5.4.2.2, 5.4.2.5, 5.4.2.6, 5.4.2.8
   alpha-D-glucose 6-phosphate(2-) ⇌ alpha-D-glucose 1-phosphate(2-)  (intracellular)
   Genes: BSNT_01603

2. UTP:alpha-D-glucose-1-phosphate uridylyltransferase (MNXR37123_i), EC 2.7.7.9
   H(+) + diphosphate(3-) + UDP-D-glucose(2-) ⇌ H(+) + UTP (3-) + alpha-D-glucose 1-phosphate(2-)  (intracellular)
   Genes: BSNT_03010 or BSNT_04489 or BSNT_05440

3. UDP-glucose:alpha-D-galactose-1-phosphate uridylyltransferase (MNXR56013_i), EC 2.7.7.12
   alpha-D-galactose 1-phosphate(2-) + UDP-D-glucose(2-) ⇌ alpha-D-glucose 1-phosphate(2-) + UDP-alpha-D-galactose  (intracellular)
   Genes: BSNT_05842

4. UDP-glucose 4-epimerase (MNXR55998_i), EC 5.1.3.2
   UDP-D-glucose(2-) ⇌ UDP-alpha-D-galactose  (intracellular)
   Genes: BSNT_05948

5. UTP:alpha-D-galactose-1-phosphate uridylyltransferase (MNXR55540_i), EC 2.7.7.10
   H(+) + diphosphate(3-) + UDP-alpha-D-galactose ⇌ H(+) + UTP (3-) + alpha-D-galactose 1-phosphate(2-)  (intracellular)
   Genes: BSNT_05842

6. ATP:D-galactose 1-phosphotransferase (MNXR32659_i), EC 2.7.1.6
   H(+) + alpha-D-galactose 1-phosphate(2-) + ADP ⇌ ATP + D-galactopyranose  (intracellular)
   Genes: BSNT_05843

7. R03634 (MNXR35877_i), EC 3.2.1.22
   raffinose + D-galactopyranose ⇌ stachyose + H2O  (intracellular)
   Genes: BSNT_01220 or BSNT_04412

8. Stachyose fructohydrolase (MNXR59507_i), EC 3.2.1.26
   stachyose + H2O ⇌ beta-D-fructofuranose + manninotriose  (intracellular)
   Genes: BSNT_05817

9. R05549 (MNXR59878_i), EC 3.2.1.22
   melibiose + D-galactopyranose ⇌ manninotriose + H2O  (intracellular)
   Genes: BSNT_01220 or BSNT_04412

10. sucrose glucohydrolase (MNXR55928_i), EC 3.2.1.10, 3.2.1.20, 3.2.1.26, 3.2.1.48
   sucrose + H2O ⇌ beta-D-fructofuranose + D-glucopyranose  (intracellular)
   Genes: BSNT_04607 or BSNT_00503 or BSNT_05262

11. Raffinose fructohydrolase (MNXR55876_i), EC 3.2.1.26
   H2O + raffinose ⇌ melibiose + beta-D-fructofuranose  (intracellular)
   Genes: BSNT_05817

12. melibiose galactohydrolase (MNXR31035_i), EC 3.2.1.20, 3.2.1.22
   melibiose + H2O ⇌ D-glucopyranose + D-galactopyranose  (intracellular)
   Genes: BSNT_01220 or BSNT_04412

13. Raffinose galactohydrolase (MNXR32322_i), EC 3.2.1.22
   H2O + raffinose ⇌ sucrose + D-galactopyranose  (intracellular)
   Genes: BSNT_01220 or BSNT_04412

14. Galactosylglycerol galactohydrolase (MNXR31560_i), EC 3.2.1.22
   H2O + 3-beta-D-galactosyl-sn-glycerol ⇌ alditol + D-galactopyranose  (intracellular)
   Genes: BSNT_01220 or BSNT_04412

15. Epimelibiose galactohydrolase (MNXR31168_i), EC 3.2.1.22
   H2O + Epimelibiose ⇌ D-mannopyranose + D-galactopyranose  (intracellular)
   Genes: BSNT_01220 or BSNT_04412

16. Melibiitol galactohydrolase (MNXR55703_i), EC 3.2.1.22
   H2O + 1-O-β-D-glucopyranosyl-D-mannitol ⇌ D-glucitol + D-galactopyranose  (intracellular)
   Genes: BSNT_01220 or BSNT_04412

17. 3-O-alpha-D-Galactosyl-1D-myo-inositol galactohydrolase (MNXR31508_i), EC 3.2.1.22
   H2O + alpha-D-galactosyl-(1->3)-1D-myo-inositol ⇌ myo-inositol + D-galactopyranose  (intracellular)
   Genes: BSNT_01220 or BSNT_04412

18. Galactan galactohydrolase (MNXR59222_i), EC 3.2.1.23
   H2O + galactan ⇌ galactan + D-galactopyranose  (intracellular)
   Genes: BSNT_05161

19. UTP:D-Tagatose 6-phosphate 1-phosphotransferase (MNXR59464_i), EC 2.7.1.11
   2 H(+) + D-tagatose 1,6-bisphosphate + UDP ⇌ UTP (3-) + D-tagatofuranose 6-phosphate(2-)  (intracellular)
   Genes: BSNT_04264

20. ATP:D-tagatose-6-phosphate 1-phosphotransferase (MNXR4173_i), EC 2.7.1.11, 2.7.1.144, 2.7.1.145, 2.7.1.56
   H(+) + D-tagatose 1,6-bisphosphate + ADP ⇌ ATP + D-tagatofuranose 6-phosphate(2-)  (intracellular)
   Genes: BSNT_04264

21. CTP:D-Tagatose 6-phosphate 1-phosphotransferase (MNXR59463_i), EC 2.7.1.11
   2 H(+) + D-tagatose 1,6-bisphosphate + CDP ⇌ CTP(3-) + D-tagatofuranose 6-phosphate(2-)  (intracellular)
   Genes: BSNT_04264

22. ITP:D-Tagatose 6-phosphate 1-phosphotransferase (MNXR59465_i), EC 2.7.1.11
   2 H(+) + D-tagatose 1,6-bisphosphate + IDP ⇌ ITP(3-) + D-tagatofuranose 6-phosphate(2-)  (intracellular)
   Genes: BSNT_04264

23. ATP:alpha-D-glucose 6-phosphotransferase (MNXR14890_i), EC 2.7.1.1, 2.7.1.2
   H(+) + alpha-D-glucose 6-phosphate(2-) + ADP ⇌ ATP + alpha-D-glucose  (intracellular)
   Genes: BSNT_03710

24. alpha-D-Glucose 6-phosphate phosphohydrolase (MNXR14892_i), EC 3.1.3.9
   H2O + alpha-D-glucose 6-phosphate(2-) ⇌ phosphate + alpha-D-glucose  (intracellular)
   Genes: BSNT_03710

Genes: BSNT_01603, BSNT_03710, BSNT_03010, BSNT_04489, BSNT_05440, BSNT_01220, BSNT_04412, BSNT_04264, BSNT_05817, BSNT_04607, BSNT_00503, BSNT_05262, BSNT_05948, BSNT_05842, BSNT_05843, BSNT_05161